Cardiolipin Biosynthesis CL(i-14:0/17:0/22:0/25:0) (PW239218)

Organism: Homo sapiens
Category: Metabolic

Summary
Cardiolipin (CL) is an important component of the inner mitochondrial membrane where it constitutes about 20% of the total lipid composition. It is essential for the optimal function of numerous enzymes that are involved in mitochondrial energy metabolism (Wikipedia). Cardiolipin biosynthesis occurs mainly in the mitochondria, but there also exists an alternative synthesis route for CDP-diacylglycerol that takes place in the endoplasmic reticulum. This second route may supplement this pathway. All membrane-localized enzymes are coloured dark green in the image. First, dihydroxyacetone phosphate (or glycerone phosphate) from glycolysis is used by the cytosolic enzyme glycerol-3-phosphate dehydrogenase [NAD(+)] to synthesize sn-glycerol 3-phosphate. Second, the mitochondrial outer membrane enzyme glycerol-3-phosphate acyltransferase esterifies an acyl-group to the sn-1 position of sn-glycerol 3-phosphate to form 1-acyl-sn-glycerol 3-phosphate (lysophosphatidic acid or LPA). Third, the enzyme 1-acyl-sn-glycerol-3-phosphate acyltransferase converts LPA into phosphatidic acid (PA or 1,2-diacyl-sn-glycerol 3-phosphate) by esterifying an acyl-group to the sn-2 position of the glycerol backbone. PA is then transferred to the inner mitochondrial membrane to continue cardiolipin synthesis. Fourth, magnesium-dependent phosphatidate cytidylyltransferase catalyzes the conversion of PA into CDP-diacylglycerol. Fifth, CDP-diacylglycerol--glycerol-3-phosphate 3-phosphatidyltransferase synthesizes phosphatidylglycerophosphate (PGP). Sixth, phosphatidylglycerophosphatase and protein-tyrosine phosphatase dephosphorylates PGP to form phosphatidylglycerol (PG). Last, cardiolipin synthase catalyzes the synthesis of cardiolipin by transferring a phosphatidyl group from a second CDP-diacylglycerol to PG. It requires a divalent metal cation cofactor.

Reactions among these elements
1. Dihydroxyacetone phosphate + NADH => Glycerol 3-phosphate + NAD; catalyst: Glycerol-3-phosphate dehydrogenase [NAD(+)], cytoplasmic (GPD1)
2. Isotetradecanoyl-CoA + Glycerol 3-phosphate => Coenzyme A + LysoPA(i-14:0/0:0); catalyst: Glycerol-3-phosphate acyltransferase (GPAM)

Proteins
Glycerol-3-phosphate dehydrogenase [NAD(+)], cytoplasmic (GPD1, P21695); 1-Acyl-sn-glycerol-3-phosphate acyltransferase epsilon (AGPAT5, Q9NUQ2); Phosphatidate cytidylyltransferase 2 (CDS2, O95674); CDP-diacylglycerol--glycerol-3-phosphate 3-phosphatidyltransferase, mitochondrial (PGS1, Q32NB8); Phosphatidylglycerophosphatase and protein-tyrosine phosphatase 1 (PTPMT1, Q8WUK0); Cardiolipin synthase (CRLS1, Q9UJA2); Glycerol-3-phosphate acyltransferase

Genes in the diagram
GPAM

Metabolites
CDP-DG(22:0/25:0); Coenzyme A; Cytidine monophosphate; Cytidine triphosphate; Dihydroxyacetone phosphate; Glycerol 3-phosphate; Heptadecanoyl-CoA; Hydrogen Ion; Isotetradecanoyl-CoA; LysoPA(i-14:0/0:0); NAD; NADH; PG(16:0/16:0); Phosphate; Pyrophosphate; Water

References
PMID 16678169, PMID 21173190, PMID 22409430, PMID 16460752